Xylene degradation in Furfurilactobacillus rossiae DSM 15814
Subsystem of Lactobacillus rossiae DSM 15814 (Tjmoutinho/Lactobacillus), a genome-scale metabolic model of Furfurilactobacillus rossiae DSM 15814. It holds 3 reactions and 2 genes.
The model file names no subsystems; reactions are grouped by the subsystem or pathway that their identifiers have in BiGG, VMH, KEGG or MetaCyc, so a group may be only a fragment of its pathway.

1. 2-Hydroxy-6-oxo-7-methylocta-2,4-dienoate acylhydrolase (rxn03665_c), EC 3.7.1.-
   H2O + 2-Hydroxy-6-oxo-7-methylocta-2,4-dienoate <=> H+ + Oxopent-4-enoate + Isobutyrate  (cytosol)
   Genes: 1114972_._6_._peg_._2256

2. 2-hydroxymuconic semi-aldehyde (m-xylene) (rxn03486_c), EC 3.7.1.-
   Acetate + H+ + Oxopent-4-enoate <=> H2O + 2-Hydroxy-6-oxo-hept-2,4-dienoate  (cytosol)
   Genes: 1114972_._6_._peg_._2256

3. propanal:NAD+ oxidoreductase (CoA-acylating) (rxn09944_c), EC 1.2.1.-, 1.2.1.87
   NAD + CoA + Propanal <=> NADH + H+ + Propionyl-CoA  (cytosol)
   Genes: 1114972_._6_._peg_._2215

Genes: 1114972_._6_._peg_._2256, 1114972_._6_._peg_._2215